A KEGG organism pathway
Organism: Enterobacter sp. HNDS-6 (Prokaryotes > Bacteria > Enterobacteria > Enterobacter)
Derived from the reference map by orthology, which does not show that the pathway is active here.
Only part of this genome's gene assignments is listed here.

## Interactions and regulation (reference wiring, genes placed by orthology)
* Key: -> activation, -| inhibition, => induced expression, =| repressed expression, --- binding, -+- dissociation, ..> indirect effect, -/- lost interaction, ... state change.
* ptsI -> ptsH (phosphorylation)
* ptsH -> the complex of crr + ptsG; nagE; crr; the complex of ascF + crr; the complex of treB + crr; the complex of manY + manX; the complex of agaV + agaE + agaW + agaF; agaF; the complex of srlB + srlA (phosphorylation)
* The complex of crr + ptsG is linked to D-Glucose 6-phosphate (relation type not given)
* The complex of manY + manX is linked to D-Mannose 6-phosphate (relation type not given)
* nagE is linked to N-Acetyl-D-glucosamine 6-phosphate (relation type not given)
* crr is linked to Maltose 6'-phosphate/D-Glucose 6-phosphate (relation type not given)
* The complex of ascF + crr is linked to Arbutin 6-phosphate/Salicin 6-phosphate/6-Phospho-beta-D-glucosyl-(1,4)-D-glucose (relation type not given)
* agaF is linked to D-Galactosamine 6-phosphate (relation type not given)
* The complex of agaV + agaE + agaW + agaF is linked to N-Acetyl-D-galactosamine 6-phosphate (relation type not given)
* crr is linked to N-Acetylmuramic acid 6-phosphate (relation type not given)
* The complex of treB + crr is linked to alpha,alpha'-Trehalose 6-phosphate (relation type not given)
* The complex of srlB + srlA is linked to Sorbitol 6-phosphate (relation type not given)
* D-Glucose is linked to the complex of crr + ptsG (relation type not given)
* D-Mannose is linked to the complex of manY + manX (relation type not given)
* fruK is linked to beta-D-Fructose 1,6-bisphosphate (relation type not given)
* N-Acetyl-D-glucosamine is linked to nagE (relation type not given)
* Maltose/D-Glucose is linked to crr (relation type not given)
* Arbutin/Salicin/Cellobiose is linked to the complex of ascF + crr (relation type not given)
* N-Acetyl-D-galactosamine is linked to the complex of agaV + agaE + agaW + agaF (relation type not given)
* D-Galactosamine is linked to agaF (relation type not given)
* Nitrogen is linked to ptsN (relation type not given)
* npr -> ptsN (phosphorylation)
* alpha,alpha-Trehalose is linked to the complex of treB + crr (relation type not given)
* N-Acetylmuramate is linked to crr (relation type not given)
* D-Sorbitol is linked to the complex of srlB + srlA (relation type not given)

## Genes
* fruK (ABFI50_02070): 1-phosphofructokinase [K00882; EC 2.7.1.56]
* agaF (ABFI50_06285): N-acetylgalactosamine PTS system EIIA component [K02744; EC 2.7.1.-]
* agaV (ABFI50_06270): N-acetylgalactosamine PTS system EIIB component [K02745; EC 2.7.1.-]
* agaW (ABFI50_06275): N-acetylgalactosamine PTS system EIIC component [K02746]
* agaE (ABFI50_06280): N-acetylgalactosamine PTS system EIID component [K02747]
* ascF (ABFI50_04335): beta-glucoside (arbutin/salicin/cellobiose) PTS system EIICB component [K02753; EC 2.7.1.-]
* crr (ABFI50_03025): sugar PTS system EIIA component [K02777; EC 2.7.1.-]
* ptsG (ABFI50_17600): glucose PTS system EIICB or EIICBA component [K02779; EC 2.7.1.199]
* srlB (ABFI50_04275): glucitol/sorbitol PTS system EIIA component [K02781; EC 2.7.1.198]
* srlA (ABFI50_04265): glucitol/sorbitol PTS system EIIC component [K02783]
* ptsH (ABFI50_03015): phosphocarrier protein HPr [K02784]
* manX (ABFI50_00350): mannose PTS system EIIAB component [K02794; EC 2.7.1.191]
* manY (ABFI50_00355): mannose PTS system EIIC component [K02795]
* nagE (ABFI50_15390): N-acetylglucosamine PTS system EIICBA or EIICB component [K02804; EC 2.7.1.193]
* ptsN (ABFI50_06620): nitrogen PTS system EIIA component [K02806; EC 2.7.1.-]
* treB (ABFI50_11560): trehalose PTS system EIIBC or EIIBCA component [K02819; EC 2.7.1.201]
* ptsI (ABFI50_03020): phosphoenolpyruvate-protein phosphotransferase (PTS system enzyme I) [K08483; EC 2.7.3.9]
* npr (ABFI50_06630): phosphocarrier protein NPr [K08485]

This pathway is Phosphotransferase system (PTS) - Enterobacter sp. HNDS-6.
KEGG pathway enth02060
Class: Environmental Information Processing > Membrane transport
